iPfu, Genome-scale metabolic model of Pyrococcus furiosus Strain DSM 3638 (zhanglab/GEM-iPfu): "Coenzyme A Biosynthesis"
Organism: an organism or community that the file does not name
5 reactions and 4 genes.

1. ATP:dephospho-CoA 3-phosphotransferase, EC 2.7.1.24
   ATP + Dephospho-CoA <=> ADP + Coenzyme A (CoA)  (cytosol)
   Genes: PF1294

2. Pantoate kinase (PoK), EC 2.7.1.169
   ATP + (R)-Pantoate (Pant) <=> ADP + 4-phosphopantoate  (cytosol)
   Genes: PF1869
   Evidence: PMID 22940806

3. Phosphopantothenate synthetase (PPS), EC 6.3.2.36
   ATP + beta-Alanine (Ala-beta) + 4-phosphopantoate <=> Diphosphate + AMP + D-4'-Phosphopantothenate  (cytosol)
   Genes: PF1387
   Evidence: PMID 22940806

4. (R)-4-Phosphopantothenate:L-cysteine ligase, EC 6.3.2.5
   CTP + L-Cysteine (Cys-L) + D-4'-Phosphopantothenate <=> Diphosphate + CMP + N-((R)-4-Phosphopantothenoyl)-L-cysteine  (cytosol)
   Genes: PF1440

5. N-[(R)-4-Phosphopantothenoyl]-L-cysteine carboxy-lyase, EC 4.1.1.36
   N-((R)-4-Phosphopantothenoyl)-L-cysteine <=> CO2 + Pantetheine 4'-phosphate  (cytosol)
   Genes: PF1440